Model Exported from COBRA Toolbox (emilpaulitz/PCM), a genome-scale metabolic model of Arabidopsis thaliana: subsystems with one or two reactions (part 1 of 2)

- alpha-Ketoglutarate, 2-Oxoglutarate + Glutamine + 2 H+, proton + 2 Reduced ferredoxin => 2 Glutamate + 2 Oxidized ferredoxin in the chloroplast. L-glutamate:ferredoxin oxidoreductase (transaminating) (EC 1.4.7.1), encoded by HHK36_019642 or HHK36_027524 or lcl_JABCRI010000021.1_prot_KAF8380054.1_187.
Subsystem: MetaCyc:L-glutamate biosynthesis V

- alpha-Ketoglutarate, 2-Oxoglutarate + Glutamine + 2 H+, proton + 2 Reduced ferredoxin => 2 Glutamate + 2 Oxidized ferredoxin in the chloroplast. L-glutamate:ferredoxin oxidoreductase (transaminating) (EC 1.4.7.1), encoded by HHK36_019642 or HHK36_027524 or lcl_JABCRI010000021.1_prot_KAF8380054.1_187.
- Adenosine 5-triphosphate + Ammonia + Glutamate => Adenosine 5-diphosphate + Orthophosphate + Glutamine + H+, proton in the chloroplast. Gln synthetase (EC 6.3.1.2), encoded by lcl_JABCRI010000004.1_prot_KAF8407592.1_805 or lcl_JABCRI010000008.1_prot_KAF8401616.1_434 or lcl_JABCRI010000010.1_prot_KAF8398938.1_307 or lcl_JABCRI010000018.1_prot_KAF8389954.1_428 or lcl_JABCRI010000023.1_prot_KAF8378589.1_605.
Subsystem: MetaCyc:ammonia assimilation cycle II

- alpha-Ketoglutarate, 2-Oxoglutarate + Glutamine + 2 H+, proton + 2 Reduced ferredoxin => 2 Glutamate + 2 Oxidized ferredoxin in the chloroplast. L-glutamate:ferredoxin oxidoreductase (transaminating) (EC 1.4.7.1), encoded by HHK36_019642 or HHK36_027524 or lcl_JABCRI010000021.1_prot_KAF8380054.1_187.
- Adenosine 5-triphosphate + Ammonia + Glutamate => Adenosine 5-diphosphate + Orthophosphate + Glutamine + H+, proton in the chloroplast. Gln synthetase (EC 6.3.1.2), encoded by lcl_JABCRI010000004.1_prot_KAF8407592.1_805 or lcl_JABCRI010000008.1_prot_KAF8401616.1_434 or lcl_JABCRI010000010.1_prot_KAF8398938.1_307 or lcl_JABCRI010000018.1_prot_KAF8389954.1_428 or lcl_JABCRI010000023.1_prot_KAF8378589.1_605.
Subsystem: MetaCyc:glutamate-glutamine shuttle

- NADH + alpha-Ketoglutarate, 2-Oxoglutarate + Glutamine + H+, proton => NAD+ + 2 Glutamate in the chloroplast. L-glutamate:NAD+ oxidoreductase (transaminating) (EC 1.4.1.14), encoded by lcl_JABCRI010000021.1_prot_KAF8380054.1_187.
Subsystem: MetaCyc:L-glutamate biosynthesis IV

- NADH + alpha-Ketoglutarate, 2-Oxoglutarate + Glutamine + H+, proton => NAD+ + 2 Glutamate in the chloroplast. L-glutamate:NAD+ oxidoreductase (transaminating) (EC 1.4.1.14), encoded by lcl_JABCRI010000021.1_prot_KAF8380054.1_187.
- Adenosine 5-triphosphate + Ammonia + Glutamate => Adenosine 5-diphosphate + Orthophosphate + Glutamine + H+, proton in the chloroplast. Gln synthetase (EC 6.3.1.2), encoded by lcl_JABCRI010000004.1_prot_KAF8407592.1_805 or lcl_JABCRI010000008.1_prot_KAF8401616.1_434 or lcl_JABCRI010000010.1_prot_KAF8398938.1_307 or lcl_JABCRI010000018.1_prot_KAF8389954.1_428 or lcl_JABCRI010000023.1_prot_KAF8378589.1_605.
Subsystem: MetaCyc:ammonia assimilation cycle I

- NADPH + H+, proton + Glutathione disulfide => NADP+ + 2 Glutathione in the chloroplast. glutathione:NADP+ oxidoreductase (EC 1.8.1.7), encoded by HHK36_020543.
- Hydrogen peroxide + 2 Glutathione => 2 H2O, water + Glutathione disulfide in the chloroplast. glutathione:hydrogen-peroxide oxidoreductase (EC 1.11.1.9), encoded by GPX7. Imported from aragem model, gpr from Uniprot
Subsystem: MetaCyc:glutathione-peroxide redox reactions

- Adenosine 5-triphosphate + Uridine 5-phosphate <=> Adenosine 5-diphosphate + Uridine diphosphate in the chloroplast. ATP:UMP phosphotransferase (EC 2.7.4.14, 2.7.4.22), encoded by AT3G18680.
- Adenosine 5-triphosphate + Uridine diphosphate => Adenosine 5-diphosphate + Uridine triphosphate in the chloroplast. ATP:UDP phosphotransferase (EC 2.7.4.6), encoded by HHK36_007521 or HHK36_015720 or HHK36_015745.
Subsystem: MetaCyc:UTP and CTP de novo biosynthesis

- H2O, water + NAD+ + Acetaldehyde => NADH + Acetate + 2 H+, proton in the chloroplast. acetaldehyde:NAD+ oxidoreductase (EC 1.2.1.3, 1.2.1.5), encoded by ALDH3I1. Imported from aragem model, gpr from Uniprot
- Adenosine 5-triphosphate + CoA + Acetate => Diphosphate, Pyrophosphate + Adenosine 5-monophosphate + [FA0705] CoA 2:0 [Acetyl coenzyme A] in the chloroplast. Acetate:CoA ligase (AMP-forming) (EC 6.2.1.1), encoded by lcl_JABCRI010000018.1_prot_KAF8390793.1_1267.
Subsystem: MetaCyc:ethanol degradation II

- H2O, water + Glutamine => Ammonia + Glutamate in the chloroplast. L-glutamine amidohydrolase (EC 1.4.7.1, 2.6.1.85, 6.3.4.2, 6.3.5.5), encoded by lcl_JABCRI010000021.1_prot_KAF8380054.1_187.
Subsystem: MetaCyc:L-glutamine degradation I

- alpha-Ketoglutarate, 2-Oxoglutarate + L-Alanine <=> Pyruvate + Glutamate in the chloroplast. L-alanine:2-oxoglutarate aminotransferase (EC 2.6.1.2), encoded by lcl_JABCRI010000009.1_prot_KAF8401169.1_1060 or lcl_JABCRI010000023.1_prot_KAF8378242.1_258.
Subsystem: MetaCyc:L-alanine biosynthesis II

- alpha-Ketoglutarate, 2-Oxoglutarate + L-Alanine <=> Pyruvate + Glutamate in the chloroplast. L-alanine:2-oxoglutarate aminotransferase (EC 2.6.1.2), encoded by lcl_JABCRI010000009.1_prot_KAF8401169.1_1060 or lcl_JABCRI010000023.1_prot_KAF8378242.1_258.
- H2O, water + NAD+ + Glutamate <=> NADH + Ammonia + alpha-Ketoglutarate, 2-Oxoglutarate + H+, proton in the chloroplast. L-glutamate:NAD+ oxidoreductase (deaminating) (EC 1.4.1.14, 1.4.1.2, 1.4.1.3), encoded by GLT1. Imported from aragem model, gpr from Uniprot
Subsystem: MetaCyc:L-alanine degradation II (to D-lactate)

- alpha-Ketoglutarate, 2-Oxoglutarate + L-Alanine <=> Pyruvate + Glutamate in the chloroplast. L-alanine:2-oxoglutarate aminotransferase (EC 2.6.1.2), encoded by lcl_JABCRI010000009.1_prot_KAF8401169.1_1060 or lcl_JABCRI010000023.1_prot_KAF8378242.1_258.
Subsystem: MetaCyc:L-alanine degradation III

- 2 H+, proton + 2 Superoxide <=> O2, oxygen + Hydrogen peroxide in the chloroplast. superoxide:superoxide oxidoreductase (EC 1.15.1.1), encoded by HHK36_024130 or HHK36_028120.
- 2 Hydrogen peroxide => 2 H2O, water + O2, oxygen in the chloroplast. hydrogen-peroxide:hydrogen-peroxide oxidoreductase (EC 1.11.1.21, 1.11.1.6), no gene assigned. Imported from aragem model, gpr from Uniprot
Subsystem: MetaCyc:superoxide radicals degradation

- NAD+ + Malate <=> NADH + Oxaloacetate + H+, proton in the chloroplast. (S)-malate:NAD+ oxidoreductase (EC 1.1.1.37), encoded by HHK36_024705 or HHK36_024718.
Subsystem: MetaCyc:malate-oxaloacetate shuttle I

- NAD+ + Malate <=> NADH + Oxaloacetate + H+, proton in the chloroplast. (S)-malate:NAD+ oxidoreductase (EC 1.1.1.37), encoded by HHK36_024705 or HHK36_024718.
- NADP+ + Malate <=> NADPH + Oxaloacetate + H+, proton in the chloroplast. (S)-malate:NADP+ oxidoreductase (EC 1.1.1.82), encoded by lcl_JABCRI010000012.1_prot_KAF8396510.1_558.
Subsystem: MetaCyc:malate-oxaloacetate shuttle II

- alpha-Ketoglutarate, 2-Oxoglutarate + Aspartate <=> Glutamate + Oxaloacetate in the chloroplast. L-Aspartate:2-oxoglutarate aminotransferase (EC 2.6.1.1), encoded by HHK36_009434 or HHK36_013857 or lcl_JABCRI010000009.1_prot_KAF8400558.1_449.
Subsystem: MetaCyc:L-aspartate biosynthesis

- alpha-Ketoglutarate, 2-Oxoglutarate + Aspartate <=> Glutamate + Oxaloacetate in the chloroplast. L-Aspartate:2-oxoglutarate aminotransferase (EC 2.6.1.1), encoded by HHK36_009434 or HHK36_013857 or lcl_JABCRI010000009.1_prot_KAF8400558.1_449.
Subsystem: MetaCyc:L-aspartate degradation I

- Adenosine 5-triphosphate + Aspartate => Adenosine 5-diphosphate + Aspartyl-4-phosphate in the chloroplast. ATP:L-aspartate 4-phosphotransferase (EC 2.7.2.4), encoded by HHK36_015936.
- NADP+ + Orthophosphate + Aspartate 4-semialdehyde <=> NADPH + H+, proton + Aspartyl-4-phosphate in the chloroplast. L-Aspartate-4-semialdehyde:NADP+ oxidoreductase (phosphorylating) (EC 1.2.1.11), encoded by HHK36_006744.
Subsystem: MetaCyc:L-homoserine biosynthesis

- Adenosine 5-triphosphate + Cytidine 5-monophosphate <=> Adenosine 5-diphosphate + CDP in the chloroplast. ATP:CMP phosphotransferase (EC 2.7.4.14, 2.7.4.25), encoded by A0A699GDF5. Imported from aragem model, gpr from Uniprot
- Adenosine 5-triphosphate + CDP => Adenosine 5-diphosphate + Cytidine triphosphate in the chloroplast. ATP:CDP phosphotransferase (EC 2.7.4.6), encoded by HHK36_007521 or HHK36_015720 or HHK36_015745.
Subsystem: MetaCyc:CMP phosphorylation

- alpha-Ketoglutarate, 2-Oxoglutarate + Phenylalanine <=> Glutamate + Phenylpyruvate in the chloroplast. L-Phenylalanine:2-oxoglutarate aminotransferase (EC 2.6.1.1, 2.6.1.9), encoded by lcl_JABCRI010000009.1_prot_KAF8400558.1_449.
Subsystem: MetaCyc:L-phenylalanine degradation III

- NADH + H+, proton + Dihydroxyacetone phosphate => NAD+ + sn-Glycerol 3-phosphate in the chloroplast. sn-Glycerol-3-phosphate:NAD+ 2-oxidoreductase (EC 1.1.1.8), encoded by HHK36_010560 or lcl_JABCRI010000010.1_prot_KAF8399822.1_1191.
Subsystem: MetaCyc:glycerol-3-phosphate shuttle

- Adenosine 5-triphosphate + Glutamate + Cysteine => Adenosine 5-diphosphate + Orthophosphate + gamma-L-Glutamyl-L-cysteine in the chloroplast. L-glutamate:L-cysteine gamma-ligase (ADP-forming) (EC 6.3.2.2), no gene assigned.
- Adenosine 5-triphosphate + Glycine + gamma-L-Glutamyl-L-cysteine => Adenosine 5-diphosphate + Orthophosphate + Glutathione + 2 H+, proton in the chloroplast. gamma-L-glutamyl-L-cysteine:glycine ligase (ADP-forming) (EC 6.3.2.3), encoded by GSH2. Imported from aragem model, gpr from Uniprot
Subsystem: MetaCyc:glutathione biosynthesis

- Hydrosulfide + O-Acetyl-L-serine => Acetate + Cysteine in the chloroplast. O3-acetyl-L-serine:hydrogen-sulfide 2-amino-2-carboxyethyltransferase; (EC 2.5.1.47), encoded by HHK36_019989.
Subsystem: MetaCyc:L-cysteine biosynthesis I

- Adenosine 5-triphosphate + CoA + 4 H+, proton + Propanoate => Diphosphate, Pyrophosphate + Adenosine 5-monophosphate + Propanoyl-CoA in the chloroplast. Propanoate:CoA ligase (AMP-forming) (EC 6.2.1.1), encoded by lcl_JABCRI010000018.1_prot_KAF8390793.1_1267.
Subsystem: MetaCyc:beta-alanine biosynthesis II

- alpha-Ketoglutarate, 2-Oxoglutarate + L-Leucine <=> Glutamate + 4-Methyl-2-oxopentanoate in the chloroplast. L-Leucine:2-oxoglutarate aminotransferase (EC 2.6.1.42), encoded by HHK36_009709.
Subsystem: MetaCyc:L-leucine degradation I

- Adenosine 5-triphosphate + dADP => Adenosine 5-diphosphate + dATP in the chloroplast. ATP:dADP phosphotransferase (EC 2.7.4.6), encoded by HHK36_007521 or HHK36_015720 or HHK36_015745.
Subsystem: MetaCyc:adenosine deoxyribonucleotides de novo biosynthesis I

- Adenosine 5-triphosphate + dADP => Adenosine 5-diphosphate + dATP in the chloroplast. ATP:dADP phosphotransferase (EC 2.7.4.6), encoded by HHK36_007521 or HHK36_015720 or HHK36_015745.
- Adenosine 5-triphosphate + H+, proton + dGDP => Adenosine 5-diphosphate + dGTP in the chloroplast. ATP:dGDP phosphotransferase (EC 2.7.4.6), encoded by NDPK3 or NDPK2 or AT4G23900.
Subsystem: MetaCyc:purine deoxyribonucleosides salvage

- NADP+ + H+, proton + 2 Reduced ferredoxin <=> NADPH + 2 Oxidized ferredoxin in the chloroplast. Ferredoxin:NADP+ oxidoreductase (EC 1.18.1.2), encoded by lcl_JABCRI010000006.1_prot_KAF8405387.1_1384 and lcl_JABCRI010000006.1_prot_KAF8405387.1_1384.
Subsystem: MetaCyc:photosynthesis light reactions I (plastocyanin)

- alpha-Ketoglutarate, 2-Oxoglutarate + L-Valine <=> Glutamate + 3-Methyl-2-oxobutanoate in the chloroplast. L-Valine:2-oxoglutarate aminotransferase (EC 2.6.1.42), encoded by HHK36_009709.
Subsystem: MetaCyc:L-valine degradation I

- H+, proton + Prephenate <=> H2O, water + CO2, carbon dioxide + Phenylpyruvate in the chloroplast. prephenate hydro-lyase (decarboxylating; phenylpyruvate-forming) (EC 4.2.1.91, 4.2.1.51), encoded by lcl_JABCRI010000011.1_prot_KAF8397810.1_733 or lcl_JABCRI010000012.1_prot_KAF8396457.1_505.
Subsystem: MetaCyc:L-phenylalanine biosynthesis III (cytosolic, plants)

- Adenosine 5-triphosphate + Carbamate <=> Adenosine 5-diphosphate + H+, proton + Carbamoyl phosphate in the chloroplast. ATP:carbamate phosphotransferase (EC 6.3.5.5), encoded by HHK36_022883 or HHK36_030540 or lcl_JABCRI010000011.1_prot_KAF8397638.1_561 or lcl_JABCRI010000012.1_prot_KAF8396634.1_682 or lcl_JABCRI010000024.1_prot_KAF8377167.1_261.
- L-Ornithine + Carbamoyl phosphate <=> Orthophosphate + L-Citrulline in the chloroplast. Carbamoyl-phosphate:L-ornithine carbamoyltransferase (EC 2.1.3.3), no gene assigned.
Subsystem: MetaCyc:L-citrulline degradation

- Adenosine 5-triphosphate + Homoserine => Adenosine 5-diphosphate + H+, proton + O-Phosphohomoserine in the chloroplast. H-Ser kinase (EC 2.7.1.39), encoded by HHK36_003168.
- H2O, water + O-Phosphohomoserine => Orthophosphate + L-Threonine in the chloroplast. O-phospho-L-homoserine phosphate-lyase (adding water;L-threonine-forming) (EC 4.2.3.1), encoded by HHK36_021826 or lcl_JABCRI010000004.1_prot_KAF8406855.1_68 or lcl_JABCRI010000015.1_prot_KAF8393582.1_825.
Subsystem: MetaCyc:L-threonine biosynthesis

- [FA0705] CoA 3:1;O2 [Malonyl-Coenzyme A] + holo-[acyl-carrier-protein] <=> CoA + Malonyl-acyl-carrier-protein in the chloroplast. malonyl-CoA:[acyl-carrier-protein] S-malonyltransferase (EC 2.3.1.39, 2.3.1.85, 2.3.1.86, 2.3.1.-), no gene assigned.
Subsystem: Fatty acid metabolism

- H2O, water + Phosphoenolpyruvate + Erythrose 4-phosphate <=> Orthophosphate + 3-Deoxy-D-arabino-heptulosonate-7-phosphate in the chloroplast. Phosphoenolpyruvate:D-erythrose-4-phosphate C-(1-carboxyvinyl)transferase (phosphate hydrolysing, 2-carboxy-2-oxoethyl-forming) (EC 2.5.1.54), encoded by HHK36_009516 or HHK36_028614 or lcl_JABCRI010000006.1_prot_KAF8404628.1_625.
- 3-Deoxy-D-arabino-heptulosonate-7-phosphate => Orthophosphate + 3-Dehydroquinate in the chloroplast. 2-Dehydro-3-deoxy-D-arabino-heptonate 7-phosphate phosphate-lyase (cyclyzing) (EC 4.2.3.4), encoded by HHK36_002945 or lcl_JABCRI010000002.1_prot_KAF8410416.1_587.
Subsystem: MetaCyc:3-dehydroquinate biosynthesis I

- alpha-Ketoglutarate, 2-Oxoglutarate + H+, proton + L-Isoleucine <=> Glutamate + (S)-3-Methyl-2-oxopentanoic acid in the chloroplast. L-Isoleucine:2-oxoglutarate aminotransferase (EC 2.6.1.42), encoded by HHK36_009709.
Subsystem: MetaCyc:L-isoleucine degradation I

- alpha-D-Glucose 6-phosphate <=> D-Fructose 6-phosphate in the chloroplast. alpha-D-Glucose 6-phosphate ketol-isomerase (EC 5.3.1.9), encoded by HHK36_003933.
Subsystem: MetaCyc:UDP-N-acetyl-D-glucosamine biosynthesis II

- alpha-D-Glucose 6-phosphate <=> D-Fructose 6-phosphate in the chloroplast. alpha-D-Glucose 6-phosphate ketol-isomerase (EC 5.3.1.9), encoded by HHK36_003933.
- beta-D-glucose 6-phosphate <=> Glucose 1-phosphate in the chloroplast. Phosphoglucomutase (EC 5.4.2.2), encoded by lcl_JABCRI010000005.1_prot_KAF8405665.1_40.
Subsystem: MetaCyc:sucrose degradation II (sucrose synthase)

- alpha-D-Glucose 6-phosphate <=> D-Fructose 6-phosphate in the chloroplast. alpha-D-Glucose 6-phosphate ketol-isomerase (EC 5.3.1.9), encoded by HHK36_003933.
Subsystem: MetaCyc:sucrose degradation III (sucrose invertase)

- 3-Dehydroquinate <=> H2O, water + 3-Dehydroshikimate in the chloroplast. 3-dehydroquinate hydro-lyase (EC 4.2.1.10), no gene assigned.
Subsystem: MetaCyc:gallate biosynthesis

- L-glutamic <=> H2O, water + H+, proton + (S)-1-pyrroline-5-carboxylate in the chloroplast. (spontaneous), no gene assigned.
Subsystem: MetaCyc:L-proline biosynthesis I (from L-glutamate)

- L-glutamic <=> H2O, water + H+, proton + (S)-1-pyrroline-5-carboxylate in the chloroplast. (spontaneous), no gene assigned.
- alpha-Ketoglutarate, 2-Oxoglutarate + L-Ornithine + H+, proton <=> Glutamate + L-glutamic in the chloroplast. L-ornithine:2-oxo-acid aminotransferase (EC 2.6.1.13), encoded by GRMZM2G119583_T02.CDS or GRMZM2G119583_T01.CDS or GRMZM2G005973_T01.CDS. Evidence and GPR from Uniprot or BRENDA
Subsystem: MetaCyc:L-proline biosynthesis III (from L-ornithine)

- L-glutamic <=> H2O, water + H+, proton + (S)-1-pyrroline-5-carboxylate in the chloroplast. (spontaneous), no gene assigned.
Subsystem: MetaCyc:L-proline degradation I

- O-Acetyl-L-serine + Hydrogen selenide => Acetate + H+, proton + L-Selenocysteine in the chloroplast. O3-Acetyl-L-serine acetate-lyase (adding hydrogen sulfide) (EC 2.5.1.47), encoded by HHK36_019989.
- H2O, water + L-Selenocystathionine => Ammonia + Pyruvate + Selenohomocysteine in the chloroplast. selenocystathionine L-homocysteine-lyase (deaminating) (EC 4.4.1.13), encoded by CBL.
Subsystem: MetaCyc:seleno-amino acid biosynthesis (plants)

- Lycopene => gamma-carotene in the chloroplast. carotenoid beta-end group lyase (decyclizing) (EC 5.5.1.19), encoded by lcl_JABCRI010000007.1_prot_KAF8403597.1_1149.
- gamma-carotene => beta-Carotene in the chloroplast. carotenoid beta-end group lyase (decyclizing) (EC 5.5.1.19), encoded by lcl_JABCRI010000007.1_prot_KAF8403597.1_1149.
Subsystem: MetaCyc:beta-carotene biosynthesis

- Violaxanthin <=> neoxanthin in the chloroplast. violaxanthin-neoxanthin isomerase (epoxide-opening) (EC 5.3.99.9), no gene assigned.
- neoxanthin <=> 9'-cis-Neoxanthin in the chloroplast. rxn04758 (EC 1.14.15.24), encoded by lcl_JABCRI010000001.1_prot_KAF8413220.1_1173 or lcl_JABCRI010000022.1_prot_KAF8379571.1_644.
Subsystem: MetaCyc:neoxanthin biosynthesis

- O2, oxygen + 9'-cis-Neoxanthin <=> Xanthoxin + C25-Allenic-apo-aldehyde in the chloroplast. 9'-cis-Neoxanthin:9-cis-epoxycarotenoid dioxygenase (EC 1.13.11.51), encoded by HHK36_001558 or HHK36_013009 or HHK36_023367.
Subsystem: MetaCyc:abscisic acid biosynthesis

- O2, oxygen + 2 H+, proton + 2 Reduced ferredoxin + beta-Carotene => H2O, water + 2 Oxidized ferredoxin + beta-Cryptoxanthin in the chloroplast. beta-carotene,reduced ferredoxin [iron-sulfur] cluster:oxygen 3-oxidoreductase (EC 1.14.15.24), encoded by lcl_JABCRI010000001.1_prot_KAF8413220.1_1173 or lcl_JABCRI010000022.1_prot_KAF8379571.1_644.
- O2, oxygen + 2 H+, proton + 2 Reduced ferredoxin + beta-Cryptoxanthin => H2O, water + 2 Oxidized ferredoxin + Zeaxanthin in the chloroplast. beta-cryptoxanthin,reduced ferredoxin [iron-sulfur] cluster:oxygen 3-oxidoreductase (EC 1.14.15.24), encoded by lcl_JABCRI010000001.1_prot_KAF8413220.1_1173 or lcl_JABCRI010000022.1_prot_KAF8379571.1_644.
Subsystem: MetaCyc:zeaxanthin biosynthesis

- Hydrogen peroxide + 2 Ascorbate => 2 H2O, water + 2 Monodehydroascorbate in the chloroplast. L-ascorbate peroxidase (EC 1.11.1.11), encoded by lcl_JABCRI010000006.1_prot_KAF8404074.1_71.
Subsystem: MetaCyc:ascorbate glutathione cycle

- H+, proton + Bicarbonate <=> H2O, water + CO2, carbon dioxide in the chloroplast. carbonate hydro-lyase (carbon-dioxide-forming) (EC 4.2.1.1), encoded by HHK36_003921.
Subsystem: MetaCyc:CO2 fixation into oxaloacetate (anaplerotic)

- H+, proton + Bicarbonate <=> H2O, water + CO2, carbon dioxide in the chloroplast. carbonate hydro-lyase (carbon-dioxide-forming) (EC 4.2.1.1), encoded by HHK36_003921.
Subsystem: MetaCyc:cyanate degradation

- Adenosine 5-triphosphate + Sulfate + H+, proton => Diphosphate, Pyrophosphate + Adenosine 5-phosphosulfate in the chloroplast. ATP sulfurylase (EC 2.7.7.4), encoded by HHK36_010259 or HHK36_012704 or HHK36_020568 or lcl_JABCRI010000005.1_prot_KAF8406547.1_922 or lcl_JABCRI010000006.1_prot_KAF8405355.1_1352 or lcl_JABCRI010000008.1_prot_KAF8401758.1_576.
- Adenosine 5-triphosphate + 3 H+, proton + Adenosine 5-phosphosulfate => Adenosine 5-diphosphate + 3'-Phosphoadenylyl sulfate in the chloroplast. ATP:adenylylsulfate 3'-phosphotransferase (EC 2.7.1.25), encoded by APK or APK4 or AKN2. Imported from aragem model, gpr from Uniprot
Subsystem: MetaCyc:sulfate activation for sulfonation

- H2O, water + 2 Adenosine 5-triphosphate + Glutamine + Bicarbonate => 2 Adenosine 5-diphosphate + Orthophosphate + Glutamate + 2 H+, proton + Carbamoyl phosphate in the chloroplast. CBP synthase (EC 6.3.5.5), encoded by (lcl_JABCRI010000011.1_prot_KAF8397638.1_561 or lcl_JABCRI010000012.1_prot_KAF8396634.1_682) and lcl_JABCRI010000024.1_prot_KAF8377167.1_261.
Subsystem: MetaCyc:UMP biosynthesis I

- H2O, water + 2 Adenosine 5-triphosphate + Glutamine + Bicarbonate => 2 Adenosine 5-diphosphate + Orthophosphate + Glutamate + 2 H+, proton + Carbamoyl phosphate in the chloroplast. CBP synthase (EC 6.3.5.5), encoded by (lcl_JABCRI010000011.1_prot_KAF8397638.1_561 or lcl_JABCRI010000012.1_prot_KAF8396634.1_682) and lcl_JABCRI010000024.1_prot_KAF8377167.1_261.
Subsystem: UMP synthesis

- Adenosine 5-triphosphate + Ammonia + Glutamate => Adenosine 5-diphosphate + Orthophosphate + Glutamine + H+, proton in the chloroplast. Gln synthetase (EC 6.3.1.2), encoded by lcl_JABCRI010000004.1_prot_KAF8407592.1_805 or lcl_JABCRI010000008.1_prot_KAF8401616.1_434 or lcl_JABCRI010000010.1_prot_KAF8398938.1_307 or lcl_JABCRI010000018.1_prot_KAF8389954.1_428 or lcl_JABCRI010000023.1_prot_KAF8378589.1_605.
Subsystem: MetaCyc:L-glutamine biosynthesis I

- Adenosine 5-triphosphate + Ammonia + Glutamate => Adenosine 5-diphosphate + Orthophosphate + Glutamine + H+, proton in the chloroplast. Gln synthetase (EC 6.3.1.2), encoded by lcl_JABCRI010000004.1_prot_KAF8407592.1_805 or lcl_JABCRI010000008.1_prot_KAF8401616.1_434 or lcl_JABCRI010000010.1_prot_KAF8398938.1_307 or lcl_JABCRI010000018.1_prot_KAF8389954.1_428 or lcl_JABCRI010000023.1_prot_KAF8378589.1_605.
Subsystem: glutamine synthesis

- NADH + CO2, carbon dioxide <=> NAD+ + Formate in the chloroplast. For dehydrogenase (EC 1.2.1.2), encoded by lcl_JABCRI010000018.1_prot_KAF8390401.1_875.
- Adenosine 5-triphosphate + Formate + 5,6,7,8-Tetrahydrofolate => Adenosine 5-diphosphate + Orthophosphate + 10-Formyltetrahydrofolate in the chloroplast. For-THF ligase (EC 6.3.4.3), encoded by lcl_JABCRI010000012.1_prot_KAF8396040.1_88.
Subsystem: THF recycling

- 8 H+, proton + Nitrite + 6 Reduced ferredoxin => 2 H2O, water + Ammonia + 6 Oxidized ferredoxin in the chloroplast. Fd-NO2 reductase (EC 1.7.7.1), encoded by HHK36_009919.
Subsystem: MetaCyc:nitrate reduction II (assimilatory)

- 8 H+, proton + Nitrite + 6 Reduced ferredoxin => 2 H2O, water + Ammonia + 6 Oxidized ferredoxin in the chloroplast. Fd-NO2 reductase (EC 1.7.7.1), encoded by HHK36_009919.
Subsystem: nitrate assimilation

- beta-D-glucose 6-phosphate <=> Glucose 1-phosphate in the chloroplast. Phosphoglucomutase (EC 5.4.2.2), encoded by lcl_JABCRI010000005.1_prot_KAF8405665.1_40.
Subsystem: MetaCyc:GDP-alpha-D-glucose biosynthesis

- beta-D-glucose 6-phosphate <=> Glucose 1-phosphate in the chloroplast. Phosphoglucomutase (EC 5.4.2.2), encoded by lcl_JABCRI010000005.1_prot_KAF8405665.1_40.
Subsystem: MetaCyc:UDP-alpha-D-glucose biosynthesis

- beta-D-glucose 6-phosphate <=> Glucose 1-phosphate in the chloroplast. Phosphoglucomutase (EC 5.4.2.2), encoded by lcl_JABCRI010000005.1_prot_KAF8405665.1_40.
Subsystem: MetaCyc:dTDP-beta-L-rhamnose biosynthesis

- beta-D-glucose 6-phosphate <=> Glucose 1-phosphate in the chloroplast. Phosphoglucomutase (EC 5.4.2.2), encoded by lcl_JABCRI010000005.1_prot_KAF8405665.1_40.
- H2O, water + D-Glucono-1,5-lactone => D-Gluconic acid in the chloroplast. D-glucono-1,5-lactone lactonohydrolase (EC 3.1.1.17), no gene assigned. Evidence and GPR from Uniprot or BRENDA
Subsystem: MetaCyc:glucose and glucose-1-phosphate degradation

- H2O, water + Diphosphate, Pyrophosphate => 2 Orthophosphate + H+, proton in the chloroplast. inorganic PPiase (EC 3.6.1.1), encoded by HHK36_009667 or lcl_JABCRI010000005.1_prot_KAF8406151.1_526.
Subsystem: pyrophosphate recycling

- Dihydroxyacetone phosphate + iminoaspartate => 2 H2O, water + Orthophosphate + H+, proton + quinolinate in the chloroplast. Quinolinate synthase (EC 2.5.1.72), encoded by HHK36_007477 or HHK36_015668.
- 2 H+, proton + 5-Phosphoribosyl 1-pyrophosphate + quinolinate => CO2, carbon dioxide + Diphosphate, Pyrophosphate + Nicotinic acid ribonucleotide in the chloroplast. quinolinic acid phosphoribosyltransferase (EC 2.4.2.19), no gene assigned.
Subsystem: NAD synthesis

- Adenosine 5-triphosphate + D-Ribose 5-phosphate => Adenosine 5-monophosphate + H+, proton + 5-Phosphoribosyl 1-pyrophosphate in the chloroplast. R5P diphosphokinase (EC 2.7.6.1), encoded by HHK36_000792 or HHK36_006569 or HHK36_028161 or lcl_JABCRI010000001.1_prot_KAF8412821.1_774 or lcl_JABCRI010000021.1_prot_KAF8380671.1_804.
Subsystem: PRPP synthesis

- Adenosine 5-triphosphate + D-Ribose => Adenosine 5-diphosphate + H+, proton + D-Ribose 5-phosphate in the chloroplast. Ribokinase (EC 2.7.1.15), encoded by lcl_JABCRI010000002.1_prot_KAF8410998.1_1169.
Subsystem: ADN salvage

- (R)-N6-lipoyl-L-lysyl-[protein] + 2-(alpha-Hydroxyethyl)thiamine diphosphate => ThPP, Thiamine pyrophosphate + (R)-N6-(S8-acetyldihydrolipoyl)-L-lysine residue in the chloroplast. Pyr dehydrogenase (EC 1.2.4.1), encoded by HHK36_001383 or HHK36_001557 or HHK36_029260 or lcl_JABCRI010000001.1_prot_KAF8413566.1_1519 or lcl_JABCRI010000017.1_prot_KAF8391066.1_259 or lcl_JABCRI010000022.1_prot_KAF8379811.1_884.
Subsystem: pyruvate decarboxylation

- UDP-Glucose <=> UDP-alpha-D-galactose in the chloroplast. UDPG epimerase (EC 5.1.3.2), no gene assigned.
Subsystem: MetaCyc:UDP-alpha-D-galactose biosynthesis

- UDP-Glucose <=> UDP-alpha-D-galactose in the chloroplast. UDPG epimerase (EC 5.1.3.2), no gene assigned.
Subsystem: UDP-galactose synthesis

- sn-Glycerol 3-phosphate [chloroplast] + [FA0706] 16:0-acp [Hexadecanoyl-[acyl-carrier-protein]] [chloroplast] => holo-[acyl-carrier-protein] [chloroplast] + [GP1005] LPA(16:0/0:0) [chloroplastMembrane]. glycerol 3-phosphate acyltransferase (EC 2.3.1.15), no gene assigned. PMID 16774646.
- sn-Glycerol 3-phosphate [chloroplast] + [FA0706] 18:1(9Z)-acp [Oleoyl-(acyl-carrier-protein)] [chloroplast] => holo-[acyl-carrier-protein] [chloroplast] + [GP1005] LPA(18:1(9Z)/0:0), prokaryotic [chloroplastMembrane]. glycerol 3-phosphate acyltransferase (EC 2.3.1.15), no gene assigned. PMID 16774646.
Subsystem: lysophosphatidic acid synthesis, chloroplast

- [FA0706] 16:0-acp [Hexadecanoyl-[acyl-carrier-protein]] [chloroplast] + [GP1005] LPA(16:0/0:0) [chloroplastMembrane] => holo-[acyl-carrier-protein] [chloroplast] + [GP1001] PA(16:0/16:0) [chloroplastMembrane]. 1-acyl-sn-glycerol-3-phosphate acyltransferase (EC 2.3.1.n4), no gene assigned. PMID 15169931.
- [FA0706] 16:0-acp [Hexadecanoyl-[acyl-carrier-protein]] [chloroplast] + [GP1005] LPA(18:1(9Z)/0:0), prokaryotic [chloroplastMembrane] => holo-[acyl-carrier-protein] [chloroplast] + [GP1001] PA(18:1(9Z)/16:0), prokaryotic [chloroplastMembrane]. 1-acyl-sn-glycerol-3-phosphate acyltransferase (EC 2.3.1.n4), no gene assigned. PMID 15169931.
Subsystem: phosphatidic acid synthesis, chloroplast

- Cytidine triphosphate [chloroplast] + H+, proton [chloroplast] + [GP1001] PA(18:1(9Z)/16:0), prokaryotic [chloroplastMembrane] => Diphosphate, Pyrophosphate [chloroplast] + [GP1301] CDP-DG(18:1(9Z)/16:0), prokaryotic [chloroplastMembrane]. CDP-diacylglycerol synthase (EC 2.7.7.41), no gene assigned.
Subsystem: CDP-diacylglycerol synthesis, chloroplast

- O2, oxygen [chloroplast] + 2 H+, proton [chloroplast] + 2 Reduced ferredoxin [chloroplast] + [GP0401] PG(18:2(9Z,12Z)/16:1(3E)), prokaryotic [chloroplastMembrane] => 2 H2O, water [chloroplast] + 2 Oxidized ferredoxin [chloroplast] + [GP0401] PG(18:3(9Z,12Z,15Z)/16:1(3E)), prokaryotic [chloroplastMembrane]. sn-2 acyl-lipid omega-3 desaturase, chloroplastic (EC 1.14.19.35), encoded by HHK36_016185 or HHK36_018847. PMID 15545277.
- H2O, water [chloroplast] + [GP0501] PGP(18:1(9Z)/16:0), prokaryotic [chloroplastMembrane] => Orthophosphate [chloroplast] + [GP0401] PG(18:1(9Z)/16:0), prokaryotic [chloroplastMembrane]. phosphatidylglycerol-phosphate phosphatase (EC 3.1.3.27), no gene assigned.
Subsystem: phosphatidylglycerol synthesis, chloroplast

- sn-Glycerol 3-phosphate [chloroplast] + [GP1301] CDP-DG(18:1(9Z)/16:0), prokaryotic [chloroplastMembrane] => Cytidine 5-monophosphate [chloroplast] + H+, proton [chloroplast] + [GP0501] PGP(18:1(9Z)/16:0), prokaryotic [chloroplastMembrane]. phosphatidylglycerol-phosphate synthase (EC 2.7.8.5), encoded by lcl_JABCRI010000013.1_prot_KAF8395040.1_261.
Subsystem: phosphatidylglycerophosphate synthesis, chloroplast

- O2, oxygen [chloroplast] + 2 H+, proton [chloroplast] + 2 Reduced ferredoxin [chloroplast] + [GL0501] SQDG(18:2(9Z,12Z)/16:0), prokaryotic [chloroplastMembrane] => 2 H2O, water [chloroplast] + 2 Oxidized ferredoxin [chloroplast] + [GL0501] SQDG(18:3(9Z,12Z,15Z)/16:0), prokaryotic [chloroplastMembrane]. sn-2 acyl-lipid omega-3 desaturase, chloroplastic (EC 1.14.19.35), encoded by HHK36_016185 or HHK36_018847. PMID 15545277.
Subsystem: sulfolipid synthesis, prokaryotic pathway

- UDP-6-sulfoquinovose [chloroplast] + [GL0201] DG(16:0/18:2(9Z,12Z)), eukaryotic [chloroplastMembrane] => Uridine diphosphate [chloroplast] + H+, proton [chloroplast] + [GL0501] SQDG(16:0/18:2(9Z,12Z)), eukaryotic [chloroplastMembrane]. sulfoquinovosyl transferase (EC 2.4.1.-), no gene assigned.
- O2, oxygen [chloroplast] + 2 H+, proton [chloroplast] + 2 Reduced ferredoxin [chloroplast] + [GL0501] SQDG(16:0/18:2(9Z,12Z)), eukaryotic [chloroplastMembrane] => 2 H2O, water [chloroplast] + 2 Oxidized ferredoxin [chloroplast] + [GL0501] SQDG(16:0/18:3(9Z,12Z,15Z)), eukaryotic [chloroplastMembrane]. sn-2 acyl-lipid omega-3 desaturase, chloroplastic (EC 1.14.19.35), encoded by HHK36_016185 or HHK36_018847. PMID 15545277.
Subsystem: sulfolipid synthesis, eukaryotic pathway

- UDP-Glucose + H+, proton + Sulfite => H2O, water + UDP-6-sulfoquinovose in the chloroplast. UDP-sulfoquinovose synthase (EC 3.13.1.1), no gene assigned.
Subsystem: MetaCyc:sulfoquinovosyl diacylglycerol biosynthesis

- H2O, water [chloroplast] + [GL0501] MGDG(18:3(9Z,12Z,15Z)/18:3(9Z,12Z,15Z)) [chloroplastMembrane] => H+, proton [chloroplast] + [FA0101] FA 18:3(9Z,12Z,15Z) [chloroplastMembrane] + [GL0401] MGMG(0:0/18:3(9Z,12Z,15Z)) [chloroplast]. heat Inducible Lipase (EC 3.1.1.-), no gene assigned.
Subsystem: lipid remodeling, heat shock stress

- O2, oxygen [chloroplast] + [FA0101] FA 18:3(9Z,12Z,15Z) [chloroplastMembrane] => [FA0200] FA 18:3;O2 [(9Z,11E,15Z)-(13S)-Hydroperoxyoctadeca-9,11,15-trienoate] [chloroplastMembrane]. 13-lipoperoxidase (EC 1.13.11.12), encoded by HHK36_029461.
Subsystem: MetaCyc:alpha-linolenate metabolites biosynthesis

- O2, oxygen [chloroplast] + [FA0101] FA 18:3(9Z,12Z,15Z) [chloroplastMembrane] => [FA0200] FA 18:3;O2 [(9Z,11E,15Z)-(13S)-Hydroperoxyoctadeca-9,11,15-trienoate] [chloroplastMembrane]. 13-lipoperoxidase (EC 1.13.11.12), encoded by HHK36_029461.
Subsystem: MetaCyc:traumatin and (Z)-3-hexen-1-yl acetate biosynthesis

- [PR0101] Isopentenyl_diphosphate + Dimethylallyl_diphosphate => Diphosphate, Pyrophosphate + Geranyl_diphosphate in the chloroplast. dimethylallyltranstransferase_d0 (EC 2.5.1.1), no gene assigned.
Subsystem: MetaCyc:geranyl diphosphate biosynthesis

- [PR0101] Isopentenyl_diphosphate + Dimethylallyl_diphosphate => Diphosphate, Pyrophosphate + Geranyl_diphosphate in the chloroplast. dimethylallyltranstransferase_d0 (EC 2.5.1.1), no gene assigned.
- [PR0101] Isopentenyl_diphosphate + Geranyl_diphosphate => Diphosphate, Pyrophosphate + [PR010301] trans_trans-Farnesyl_diphosphate in the chloroplast. (2E,6E)-farnesyl diphosphate synthase (EC 2.5.1.10), no gene assigned.
Subsystem: MetaCyc:trans, trans-farnesyl diphosphate biosynthesis

- [PR0101] Isopentenyl_diphosphate + Geranyl_diphosphate => Diphosphate, Pyrophosphate + [PR010301] trans_trans-Farnesyl_diphosphate in the chloroplast. (2E,6E)-farnesyl diphosphate synthase (EC 2.5.1.10), no gene assigned.
Subsystem: MetaCyc:polyisoprenoid biosynthesis

- [PR0101] Isopentenyl_diphosphate + [PR010301] trans_trans-Farnesyl_diphosphate <=> Diphosphate, Pyrophosphate + Geranylgeranyl_diphosphate in the chloroplast. geranylgeranyl pyrophosphate synthetase d0 (EC 2.5.1.29), no gene assigned.
Subsystem: MetaCyc:geranylgeranyl diphosphate biosynthesis

- [PR0101] Isopentenyl_diphosphate + [PR010301] trans_trans-Farnesyl_diphosphate <=> Diphosphate, Pyrophosphate + Geranylgeranyl_diphosphate in the chloroplast. geranylgeranyl pyrophosphate synthetase d0 (EC 2.5.1.29), no gene assigned.
Subsystem: MetaCyc:plaunotol biosynthesis

- O2, oxygen + 2 Plastoquinol-9 => 2 H2O, water + 2 Plastoquinone-9 in the chloroplast. Alternative NAD(P)H-ubiquinone oxidoreductase C1 (EC 1.10.3.11), encoded by HHK36_023916.
Subsystem: Redox cofactors

- Lycopene => delta-Carotene in the chloroplast. carotenoid psi-end group lyase (decyclizing); 5.5.1.18, no gene assigned.
- delta-Carotene => alpha-Carotene in the chloroplast. carotenoid beta-end group lyase (decyclizing); 5.5.1.19, encoded by lcl_JABCRI010000007.1_prot_KAF8403597.1_1149.
Subsystem: MetaCyc:alpha-carotene biosynthesis